iteration3_140423_iDMisotopomer_Toya2010comparison_PGI (dmccloskey/SBaaS): Purine and Pyrimidine Biosynthesis
Organism: Escherichia coli str. K-12 substr. MG1655
11 reactions and 4 genes.

1. CTP synthase (glutamine), EC 6.3.4.2
   H2O + ATP + L-Glutamine + UTP → L-Glutamate + CTP + 2 H+ + ADP + Phosphate  (cytoplasm)
   Genes: pyrG

2. UMPSYN_aerobic
   L-Aspartate + 5-Phospho-alpha-D-ribose 1-diphosphate + H+ + Carbamoyl phosphate + Ubiquinone-8 → H2O + CO2 + UMP + Ubiquinol-8 + Phosphate + Diphosphate  (cytoplasm)

3. phosphoribosylglycinamide formyltransferase, EC 2.1.2.2
   N1-(5-Phospho-D-ribosyl)glycinamide + 10-Formyltetrahydrofolate → 5,6,7,8-Tetrahydrofolate + H+ + N2-Formyl-N1-(5-phospho-D-ribosyl)glycinamide  (cytoplasm)
   Genes: purN

4. GARFT_reverse
   5,6,7,8-Tetrahydrofolate + H+ + N2-Formyl-N1-(5-phospho-D-ribosyl)glycinamide → N1-(5-Phospho-D-ribosyl)glycinamide + 10-Formyltetrahydrofolate  (cytoplasm)
   Genes: purN

5. IMPSYN_3
   5-Amino-1-(5-Phospho-D-ribosyl)imidazole-4-carboxamide + 10-Formyltetrahydrofolate → H2O + 5,6,7,8-Tetrahydrofolate + IMP  (cytoplasm)

6. imp_to_gmp
   2 H2O + IMP + ATP + L-Glutamine + NAD+ → Diphosphate + NADH + L-Glutamate + 3 H+ + AMP + GMP  (cytoplasm)

7. GMP reductase, EC 1.7.1.7
   2 H+ + GMP + NADPH → IMP + Ammonium + NADP+  (cytoplasm)
   Genes: guaC

8. imp_to_amp
   L-Aspartate + GTP + IMP → GDP + AMP + 2 H+ + Phosphate + Fumarate  (cytoplasm)

9. GAR transformylase-T, EC 2.1.2, 2.1.2.-
   Formate + N1-(5-Phospho-D-ribosyl)glycinamide + ATP → H+ + ADP + N2-Formyl-N1-(5-phospho-D-ribosyl)glycinamide + Phosphate  (cytoplasm)
   Genes: purT

10. IMPSYN_1
   2 H2O + Glycine + 5-Phospho-alpha-D-ribose 1-diphosphate + N2-Formyl-N1-(5-phospho-D-ribosyl)glycinamide + 3 ATP + 2 L-Glutamine → 2 L-Glutamate + 3 ADP + 4 H+ + N1-(5-Phospho-D-ribosyl)glycinamide + 5-amino-1-(5-phospho-D-ribosyl)imidazole + Diphosphate + 3 Phosphate  (cytoplasm)

11. IMPSYN_2
   Bicarbonate + L-Aspartate + 5-amino-1-(5-phospho-D-ribosyl)imidazole + 2 ATP → 2 H+ + Fumarate + 2 ADP + 2 Phosphate + 5-Amino-1-(5-Phospho-D-ribosyl)imidazole-4-carboxamide  (cytoplasm)

Genes: pyrG, purN, purT, guaC